Cobalamin transport and metabolism - Actinoplanes sp. L3-i22
KEGG pathway actl04980
Organism: Actinoplanes sp. L3-i22 (Prokaryotes > Bacteria > Actinomycetota > Actinoplanes)
Projected from a reference pathway through KEGG orthologs, so not all of it need apply to this organism.
Only part of this genome's gene assignments is listed here.
Class: Organismal Systems > Digestive system

Interactions and regulation (reference wiring, genes placed by orthology):
Key: -> activation, -| inhibition, => induced expression, =| repressed expression, --- binding, -+- dissociation, ..> indirect effect, -/- lost interaction, ... state change.
L3i22_097640 [MMAB] -> Cob(II)alamin (binding/association)
Cobamide coenzyme -> L3i22_051430 [MUT]/L3i22_051440 [MUT]

Genes:
metH (L3i22_019210): 5-methyltetrahydrofolate--homocysteine methyltransferase [K00548; EC 2.1.1.13]
L3i22_097640: Cob(I)yrinic acid a,c-diamide adenosyltransferase [K00798; EC 2.5.1.17]
L3i22_051430: methylmalonyl-CoA mutase [K01847; EC 5.4.99.2]
L3i22_051440: methylmalonyl-CoA mutase [K01847; EC 5.4.99.2]
